One subsystem of Model Exported from COBRA Toolbox (hongzhonglu/yeast_GEM_multi_omics_analysis), a genome-scale metabolic model of Saccharomyces cerevisiae S288C: 58 reactions and 4 genes.

reaction | equation | compartment | EC | gene rule | PMID
acetyl-CoA C-acetyltransferase | 2 acetyl-CoA <=> acetoacetyl-CoA + CoA | cytoplasm | - | ERG10 [YPL028W] | -
acetyl-CoA C-acetyltransferase | 2 acetyl-CoA <=> acetoacetyl-CoA + CoA | cytoplasm | - | ERG10 [YPL028W] | -
2-enoyl-CoA hydratase (3-hydroxydecanoyl-CoA) | H2O + trans-dec-2-enoyl-CoA => (R)-3-hydroxydecanoyl-CoA | cytoplasm | - | FOX2 [YKR009C] | -
3-hydroxyacyl-CoA dehydrogenase (3-oxodecanoyl-CoA) | (R)-3-hydroxydecanoyl-CoA + NAD => 3-oxodecanoyl-CoA + H+ + NADH | cytoplasm | - | FOX2 [YKR009C] | -
acetyl-CoA C-acyltransferase (octanoyl-CoA) | 3-oxodecanoyl-CoA + CoA => acetyl-CoA + octanoyl-CoA | cytoplasm | - | POT1 [YIL160C] | -
2-enoyl-CoA hydratase (3-hydroxydodecanoyl-CoA) | H2O + trans-dodec-2-enoyl-CoA => (R)-3-hydroxylauroyl-CoA | cytoplasm | - | FOX2 [YKR009C] | -
3-hydroxyacyl-CoA dehydrogenase (3-oxododecanoyl-CoA) | (R)-3-hydroxylauroyl-CoA + NAD => 3-oxolauroyl-CoA + H+ + NADH | cytoplasm | - | FOX2 [YKR009C] | -
acetyl-CoA C-acyltransferase (decanoyl-CoA) | 3-oxolauroyl-CoA + CoA => acetyl-CoA + decanoyl-CoA | cytoplasm | - | POT1 [YIL160C] | -
2-enoyl-CoA hydratase (3-hydroxytetradecanoyl-CoA) | H2O + trans-tetradec-2-enoyl-CoA => (S)-3-hydroxytetradecanoyl-CoA | cytoplasm | - | FOX2 [YKR009C] | -
3-hydroxyacyl-CoA dehydrogenase (3-oxotetradecanoyl-CoA) | (S)-3-hydroxytetradecanoyl-CoA + NAD => 3-oxotetradecanoyl-CoA + H+ + NADH | cytoplasm | - | FOX2 [YKR009C] | -
acetyl-CoA C-acyltransferase (lauroyl-CoA) | 3-oxotetradecanoyl-CoA + CoA => acetyl-CoA + lauroyl-CoA | cytoplasm | - | POT1 [YIL160C] | -
2-enoyl-CoA hydratase (3-hydroxyhexadecanoyl-CoA) | H2O + hexadec-2-enoyl-CoA => (S)-3-hydroxypalmitoyl-CoA | cytoplasm | - | FOX2 [YKR009C] | -
3-hydroxyacyl-CoA dehydrogenase (3-oxohexadecanoyl-CoA) | (S)-3-hydroxypalmitoyl-CoA + NAD => 3-oxopalmitoyl-CoA + H+ + NADH | cytoplasm | - | FOX2 [YKR009C] | -
acetyl-CoA C-acyltransferase (myristoyl-CoA) | 3-oxopalmitoyl-CoA + CoA => acetyl-CoA + myristoyl-CoA | cytoplasm | - | POT1 [YIL160C] | -
2-enoyl-CoA hydratase (3-hydroxyoctadecanoyl-CoA) | H2O + trans-octadec-2-enoyl-CoA => 3-hydroxyoctadecanoyl-CoA | cytoplasm | - | FOX2 [YKR009C] | -
3-hydroxyacyl-CoA dehydrogenase (3-oxooctadecanoyl-CoA) | 3-hydroxyoctadecanoyl-CoA + NAD => 3-oxooctadecanoyl-CoA + H+ + NADH | cytoplasm | - | FOX2 [YKR009C] | -
acetyl-CoA C-acyltransferase (palmitoyl-CoA) | 3-oxooctadecanoyl-CoA + CoA => acetyl-CoA + palmitoyl-CoA | cytoplasm | - | POT1 [YIL160C] | -
2-enoyl-CoA hydratase (3-hydroxyhexacosanoyl-CoA) | H2O + trans-hexacos-2-enoyl-CoA => (S)-3-hydroxyhexacosanoyl-CoA | cytoplasm | - | FOX2 [YKR009C] | -
3-hydroxyacyl-CoA dehydrogenase (3-oxohexacosanoyl-CoA) | (S)-3-hydroxyhexacosanoyl-CoA + NAD => 3-oxohexacosanoyl-CoA + H+ + NADH | cytoplasm | - | FOX2 [YKR009C] | -
acetyl-CoA C-acyltransferase (tetracosanoyl-CoA) | 3-oxohexacosanoyl-CoA + CoA => acetyl-CoA + tetracosanoyl-CoA | cytoplasm | - | POT1 [YIL160C] | -
2-enoyl-CoA hydratase (3-hydroxybutanoyl-CoA) | H2O + but-2-enoyl-CoA => 4 H+ + (R)-3-hydroxybutanoyl-CoA | cytoplasm | - | FOX2 [YKR009C] | -
3-hydroxyacyl-CoA dehydrogenase (3-oxobutanoyl-CoA) | NAD + (R)-3-hydroxybutanoyl-CoA => H+ + NADH + acetoacetyl-CoA | cytoplasm | - | FOX2 [YKR009C] | -
acetyl-CoA C-acyltransferase (acetyl-CoA) | CoA + acetoacetyl-CoA => 2 acetyl-CoA | cytoplasm | - | POT1 [YIL160C] | -
2-enoyl-CoA hydratase (3-hydroxyhexanoyl-CoA) | H2O + trans-hex-2-enoyl-CoA => (R)-3-hydroxyhexanoyl-CoA | cytoplasm | - | FOX2 [YKR009C] | -
3-hydroxyacyl-CoA dehydrogenase (3-oxohexanoyl-CoA) | NAD + (R)-3-hydroxyhexanoyl-CoA => H+ + NADH + 3-oxohexanoyl-CoA | cytoplasm | - | FOX2 [YKR009C] | -
acetyl-CoA C-acyltransferase (butanoyl-CoA) | CoA + 3-oxohexanoyl-CoA => acetyl-CoA + butanoyl-CoA | cytoplasm | - | POT1 [YIL160C] | -
2-enoyl-CoA hydratase (3-hydroxyoctanoyl-CoA) | 4 H+ + H2O + trans-oct-2-enoyl-CoA => (R)-3-hydroxyoctanoyl-CoA | cytoplasm | - | FOX2 [YKR009C] | -
3-hydroxyacyl-CoA dehydrogenase (3-oxooctanoyl-CoA) | NAD + (R)-3-hydroxyoctanoyl-CoA => H+ + NADH + 3-oxooctanoyl-CoA | cytoplasm | - | FOX2 [YKR009C] | -
acetyl-CoA C-acyltransferase (hexanoyl-CoA) | CoA + 3-oxooctanoyl-CoA => acetyl-CoA + hexanoyl-CoA | cytoplasm | - | POT1 [YIL160C] | -
2-enoyl-CoA hydratase (3-hydroxyicosanoyl-CoA) | H2O + trans-icos-2-enoyl-CoA => (R)-3-hydroxyicosanoyl-CoA | cytoplasm | - | FOX2 [YKR009C] | -
3-hydroxyacyl-CoA dehydrogenase (3-oxoicosanoyl-CoA) | NAD + (R)-3-hydroxyicosanoyl-CoA => H+ + NADH + 3-oxoicosanoyl-CoA | cytoplasm | - | FOX2 [YKR009C] | -
acetyl-CoA C-acyltransferase (stearoyl-CoA) | CoA + 3-oxoicosanoyl-CoA => acetyl-CoA + stearoyl-CoA | cytoplasm | - | POT1 [YIL160C] | -
2-enoyl-CoA hydratase (3-hydroxydocosanoyl-CoA) | H2O + trans-docos-2-enoyl-CoA => (R)-3-hydroxydocosanoyl-CoA | cytoplasm | - | FOX2 [YKR009C] | -
3-hydroxyacyl-CoA dehydrogenase (3-oxodocosanoyl-CoA) | NAD + (R)-3-hydroxydocosanoyl-CoA => H+ + NADH + 3-oxodocosanoyl-CoA | cytoplasm | - | FOX2 [YKR009C] | -
acetyl-CoA C-acyltransferase (icosanoyl-CoA) | CoA + 3-oxodocosanoyl-CoA => acetyl-CoA + icosanoyl-CoA | cytoplasm | - | POT1 [YIL160C] | -
2-enoyl-CoA hydratase (3-hydroxytetracosanoyl-CoA) | H2O + trans-tetracos-2-enoyl-CoA => (R)-3-hydroxytetracosanoyl-CoA | cytoplasm | - | FOX2 [YKR009C] | -
3-hydroxyacyl-CoA dehydrogenase (3-oxotetracosanoyl-CoA) | NAD + (R)-3-hydroxytetracosanoyl-CoA => H+ + NADH + 3-oxotetracosanoyl-CoA | cytoplasm | - | FOX2 [YKR009C] | -
acetyl-CoA C-acyltransferase (docosanoyl-CoA) | CoA + 3-oxotetracosanoyl-CoA => acetyl-CoA + docosanoyl-CoA | cytoplasm | - | POT1 [YIL160C] | -
2-enoyl-CoA hydratase (3-hydroxy-cis-hexadec-9-enoyl-CoA) | H2O + trans-2,cis-9-hexadecadienoyl-CoA => (R)-3-hydroxy-cis-hexadec-9-enoyl-CoA | cytoplasm | - | FOX2 [YKR009C] | -
3-hydroxyacyl-CoA dehydrogenase (3-oxo-cis-hexadec-9-enoyl-CoA) | NAD + (R)-3-hydroxy-cis-hexadec-9-enoyl-CoA => H+ + NADH + 3-oxo-cis-hexadec-9-enoyl-CoA | cytoplasm | - | FOX2 [YKR009C] | -
acetyl-CoA C-acyltransferase (cis-tetradec-7-enoyl-CoA) | CoA + 3-oxo-cis-hexadec-9-enoyl-CoA => acetyl-CoA + cis-tetradec-7-enoyl-CoA | cytoplasm | - | POT1 [YIL160C] | -
2-enoyl-CoA hydratase (3-hydroxy-cis-tetradec-7-enoyl-CoA) | H2O + trans-2,cis-7-tetradecadienoyl-CoA => (R)-3-hydroxy-cis-tetradec-7-enoyl-CoA | cytoplasm | - | FOX2 [YKR009C] | -
3-hydroxyacyl-CoA dehydrogenase (3-oxo-cis-tetradec-7-enoyl-CoA) | NAD + (R)-3-hydroxy-cis-tetradec-7-enoyl-CoA => H+ + NADH + 3-oxo-cis-tetradec-7-enoyl-CoA | cytoplasm | - | FOX2 [YKR009C] | -
acetyl-CoA C-acyltransferase (cis-dodec-5-enoyl-CoA) | CoA + 3-oxo-cis-tetradec-7-enoyl-CoA => acetyl-CoA + cis-dodec-5-enoyl-CoA | cytoplasm | - | POT1 [YIL160C] | -
2-enoyl-CoA hydratase (3-hydroxy-cis-dodec-5-enoyl-CoA) | H2O + trans-2,cis-5-dodecadienoyl-CoA => (R)-3-hydroxy-cis-dodec-5-enoyl-CoA | cytoplasm | - | FOX2 [YKR009C] | -
3-hydroxyacyl-CoA dehydrogenase (3-oxo-cis-dodec-5-enoyl-CoA) | NAD + (R)-3-hydroxy-cis-dodec-5-enoyl-CoA => H+ + NADH + 3-oxo-cis-dodec-5-enoyl-CoA | cytoplasm | - | FOX2 [YKR009C] | -
acetyl-CoA C-acyltransferase (cis-dec-3-enoyl-CoA) | CoA + 3-oxo-cis-dodec-5-enoyl-CoA => acetyl-CoA + cis-dec-3-enoyl-CoA | cytoplasm | - | POT1 [YIL160C] | -
2-enoyl-CoA hydratase (3-hydroxy-cis-octadec-9-enoyl-CoA) | 4 H+ + H2O + trans-2,cis-9-octadecadienoyl-CoA => (R)-3-hydroxy-cis-octadec-9-enoyl-CoA | cytoplasm | - | FOX2 [YKR009C] | -
3-hydroxyacyl-CoA dehydrogenase (3-oxo-cis-octadec-9-enoyl-CoA) | NAD + (R)-3-hydroxy-cis-octadec-9-enoyl-CoA => H+ + NADH + 3-oxo-cis-octadec-9-enoyl-CoA | cytoplasm | - | FOX2 [YKR009C] | -
acetyl-CoA C-acyltransferase (cis-hexadec-7-enoyl-CoA) | CoA + 3-oxo-cis-octadec-9-enoyl-CoA => acetyl-CoA + cis-hexadec-7-enoyl-CoA | cytoplasm | - | POT1 [YIL160C] | -
2-enoyl-CoA hydratase (3-hydroxy-cis-hexadec-7-enoyl-CoA) | H2O + trans-2,cis-7-hexadecadienoyl-CoA => (R)-3-hydroxy-cis-hexadec-7-enoyl-CoA | cytoplasm | - | FOX2 [YKR009C] | -
3-hydroxyacyl-CoA dehydrogenase (3-oxo-cis-hexadec-7-enoyl-CoA) | NAD + (R)-3-hydroxy-cis-hexadec-7-enoyl-CoA => H+ + NADH + 3-oxo-cis-hexadec-7-enoyl-CoA | cytoplasm | - | FOX2 [YKR009C] | -
acetyl-CoA C-acyltransferase (cis-tetradec-5-enoyl-CoA) | CoA + 3-oxo-cis-hexadec-7-enoyl-CoA => acetyl-CoA + cis-tetradec-5-enoyl-CoA | cytoplasm | - | POT1 [YIL160C] | -
2-enoyl-CoA hydratase (3-hydroxy-cis-tetradec-5-enoyl-CoA) | H2O + trans-2,cis-5-tetradecadienoyl-CoA => (R)-3-hydroxy-cis-tetradec-5-enoyl-CoA | cytoplasm | - | FOX2 [YKR009C] | -
3-hydroxyacyl-CoA dehydrogenase (3-oxo-cis-tetradec-5-enoyl-CoA) | NAD + (R)-3-hydroxy-cis-tetradec-5-enoyl-CoA => H+ + NADH + 3-oxo-cis-tetradec-5-enoyl-CoA | cytoplasm | - | FOX2 [YKR009C] | -
acetyl-CoA C-acyltransferase (cis-dodec-3-enoyl-CoA) | CoA + 3-oxo-cis-tetradec-5-enoyl-CoA => acetyl-CoA + cis-dodec-3-enoyl-CoA | cytoplasm | - | POT1 [YIL160C] | -
delta(3,5)-delta(2,4)-dienoyl-CoA isomerase (trans-3,cis-5-dodecadienoyl-CoA) | trans-3,cis-5-dodecadienoyl-CoA => trans-2,trans-4-dodecadienoyl-CoA | cytoplasm | - | DCI1 [YOR180C] | -
delta(3,5)-delta(2,4)-dienoyl-CoA isomerase (trans-3,cis-5-tetradecadienoyl-CoA) | trans-3,cis-5-tetradecadienoyl-CoA => trans-2,trans-4-tetradecadienoyl-CoA | cytoplasm | - | DCI1 [YOR180C] | -

Subsystem: Fatty acid degradation